Reactions with no subsystem in an organism or community that the file does not name (part 10 of 15)
Subsystem of gmx (ericamanga/SoybeanSeedModel), a genome-scale metabolic model of an organism or community that the file does not name. It holds 2664 reactions and 6118 genes.

1685. RXN-8486
   betalamate + dopamine -> H+ + H2O + miraxanthin V  (cytosol)

1686. RXN-8487
   L-Tyrosine + betalamate -> H+ + H2O + portulacaxanthin II  (cytosol)

1687. RXN-8491
   L-dopa + betalamate -> H+ + H2O + dopaxanthin  (cytosol)

1688. RXN66-221
   H+ + L-dopa -> CO2 + dopamine  (cytosol)
   Genes: GLYMA.15G128000 or GLYMA.09G021700 or GLYMA.07G059000

1689. S-NORLAUDANOSOLINE-SYNTHASE-RXN
   (4-hydroxyphenyl)acetaldehyde + dopamine -> H2O + (S)-norcoclaurine  (cytosol)
   Genes: GLYMA.18G184600 or GLYMA.12G017100 or GLYMA.18G184700

1690. DOPACHROME-DELTA-ISOMERASE-RXN
   L-dopachrome <-> 5,6-dihydroxyindole-2-carboxylate  (cytosol)
   Genes: GLYMA.18G207400 or GLYMA.03G046300 or GLYMA.18G207200 or GLYMA.03G046200 or GLYMA.01G126200 or GLYMA.18G207300 or GLYMA.07G156500 or GLYMA.13G100900 or GLYMA.01G126000

1691. RXN-11403
   H+ + L-dopachrome -> CO2 + 5,6-dihydroxyindole  (cytosol)

1692. L-tyrosine monooxygenase
   oxygen + 2 L-Tyrosine -> 2 L-dopa  (cytosol)
   Genes: GLYMA.07G193400 or GLYMA.13G183500 or GLYMA.13G242000 or GLYMA.07G193300 or GLYMA.07G193500 or GLYMA.07G193600 or GLYMA.07G193200 or GLYMA.13G183000

1693. TYROSINE--TRNA-LIGASE-RXN
   ATP + L-Tyrosine + TYR-tRNAs_c -> diphosphate + AMP + L-tyrosyl-tRNAtyr  (cytosol)
   Genes: GLYMA.01G176800 or GLYMA.14G202100 or GLYMA.02G234500 or GLYMA.11G065500 or GLYMA.12G009400

1694. pTYR_biomass
   Protein-polymerisation-cost_c + Protein-processing-cost_c + Protein-tranlocation-cost_c + L-tyrosyl-tRNAtyr -> TYR-tRNAs_c  (cytosol)

1695. TYROSINE-DECARBOXYLASE-RXN
   H+ + L-Tyrosine -> CO2 + tyramine  (cytosol)
   Genes: GLYMA.15G128000 or GLYMA.09G021700 or GLYMA.07G059000 or GLYMA.19G169100 or GLYMA.03G167900

1696. tyramine oxidase
   oxygen + H2O + tyramine -> hydrogen peroxide + ammonium + (4-hydroxyphenyl)acetaldehyde  (cytosol)

1697. tyrosol dehydrogenase
   H+ + NADH + (4-hydroxyphenyl)acetaldehyde -> NAD + 4-tyrosol  (cytosol)

1698. tyrosine N-monooxygenase
   NADPH + oxygen + L-Tyrosine -> NADP+ + H2O + N-hydroxy-L-tyrosine  (cytosol)

1699. tyrosine N-monooxygenase
   H+ + NADPH + oxygen + N-hydroxy-L-tyrosine -> NADP+ + H2O + N,N-dihydroxy-L-tyrosine  (cytosol)

1700. N,N-dihydroxy-L-tyrosine carboxy-lyase
   H+ + N,N-dihydroxy-L-tyrosine -> CO2 + H2O + (Z)-[(4-hydroxyphenyl)acetaldehyde oxime]  (cytosol)

1701. RXN-12240
   (Z)-[(4-hydroxyphenyl)acetaldehyde oxime] -> H2O + 4-hydroxyphenylacetonitrile  (cytosol)

1702. hydroxyphenylacetonitrile 2-monooxygenase
   H+ + NADPH + oxygen + 4-hydroxyphenylacetonitrile -> NADP+ + H2O + (S)-4-hydroxymandelonitrile  (cytosol)

1703. HYDROXYMANDELONITRILE-LYASE-RXN
   (S)-4-hydroxymandelonitrile -> hydrogen cyanide + 4-hydroxybenzaldehyde  (cytosol)
   Genes: GLYMA.04G163900

1704. RXN-743
   (S)-4-hydroxymandelonitrile + UDP-alpha;-D-glucose -> H+ + UDP + dhurrin  (cytosol)
   Genes: GLYMA.07G175800 or GLYMA.08G244500 or GLYMA.08G244600 or GLYMA.18G016100 or GLYMA.18G265800 or GLYMA.08G244000 or GLYMA.05G055400 or GLYMA.17G137500

1705. RXN-9588
   H2O + dhurrin -> (S)-4-hydroxymandelonitrile + beta;-D-glucose  (cytosol)

1706. CYSTEAMINE-DIOXYGENASE-RXN
   oxygen + cysteamine -> H+ + hypotaurine  (cytosol)
   Genes: GLYMA.15G207700 or GLYMA.12G128900 or GLYMA.17G187300 or GLYMA.19G115600 or GLYMA.14G176800 or GLYMA.06G208100 or GLYMA.06G276400 or GLYMA.19G115300 or GLYMA.13G290000 or GLYMA.16G037600 or GLYMA.02G208600 or GLYMA.13G228800 or GLYMA.12G211700 or GLYMA.15G083700 or GLYMA.04G156900 or GLYMA.09G240100 or GLYMA.19G020500 or GLYMA.18G256400 or GLYMA.13G064300

1707. CYTIDEAM-RXN
   H+ + H2O + 2'-deoxycytidine -> ammonium + 2'-deoxyuridine  (cytosol)
   Genes: GLYMA.05G222300 or GLYMA.04G154700 or GLYMA.08G029000 or GLYMA.07G129300

1708. DURIDKI-RXN
   ATP + 2'-deoxyuridine -> H+ + ADP + dUMP  (cytosol)
   Genes: GLYMA.04G256800 or GLYMA.06G324700 or GLYMA.13G025800 or GLYMA.15G116000 or GLYMA.20G059200 or GLYMA.09G011500

1709. CYTOCHROME_B5_REDUCTASE_RXN_c
   NADH + 2 FERRICYTOCHROME-B5_c -> NAD + H+ + 2 FERROCYTOCHROME-B5_c  (cytosol)
   Genes: GLYMA.05G008100 or GLYMA.12G009100 or GLYMA.08G228300 or GLYMA.09G227600 or GLYMA.17G116400 or GLYMA.19G119000 or GLYMA.15G220800 or GLYMA.03G006900 or GLYMA.20G057600

1710. D-RIBULOKIN-RXN
   ATP + D-ribulose -> H+ + ADP + D-ribulose 5-phosphate  (cytosol)

1711. D-XYLULOSE-REDUCTASE-RXN
   NAD + xylitol -> H+ + NADH + D-xylulose  (cytosol)
   Genes: GLYMA.17G107900

1712. XYLULOKIN-RXN
   ATP + D-xylulose -> H+ + ADP + D-xylulose 5-phosphate  (cytosol)
   Genes: GLYMA.06G090400 or GLYMA.04G088400

1713. DADPKIN-RXN
   ATP + dADP <-> ADP + dATP  (mitochondrion)
   Genes: GLYMA.07G115900 or GLYMA.03G109500

1714. DADPKIN-RXN
   ATP + dADP <-> ADP + dATP  (plastid)
   Genes: GLYMA.07G115900 or GLYMA.03G109500

1715. DALADALALIG-RXN
   ATP + 2 D-alanine -> H+ + phosphate + ADP + D-alanyl-D-alanine  (cytosol)
   Genes: GLYMA.09G279500 or GLYMA.18G209600

1716. DCDPKIN-RXN
   ATP + dCDP <-> ADP + dCTP  (mitochondrion)
   Genes: GLYMA.07G115900 or GLYMA.03G109500

1717. DCDPKIN-RXN
   ATP + dCDP <-> ADP + dCTP  (plastid)
   Genes: GLYMA.07G115900 or GLYMA.03G109500

1718. DCYSDESULF-RXN
   H2O + D-cysteine -> pyruvate + ammonium + hydrogen sulfide  (cytosol)
   Genes: GLYMA.11G244400 or GLYMA.05G248600

1719. 2-dehydro-3-deoxy-6-phosphogalactonate aldolase
   2-dehydro-3-deoxy-D-galactonate 6-phosphate -> pyruvate + D-glyceraldehyde 3-phosphate  (cytosol)
   Genes: GLYMA.09G240200 or GLYMA.18G256300

1720. DEOXYADENOSINE-KINASE-RXN
   ATP + 2'-deoxyadenosine -> H+ + ADP + dAMP  (cytosol)
   Genes: GLYMA.04G256800 or GLYMA.06G324700

1721. DEOXYADENYLATE-KINASE-RXN
   ATP + dAMP -> ADP + dADP  (cytosol)
   Genes: GLYMA.02G076000 or GLYMA.16G158000 or GLYMA.10G187200 or GLYMA.20G203300

1722. DADPKIN-RXN
   ATP + dADP <-> ADP + dATP  (cytosol)
   Genes: GLYMA.07G115900 or GLYMA.03G109500

1723. RXN-14195
   2 H2O + dATP -> 2 H+ + 2 phosphate + dAMP  (cytosol)

1724. RXN-14214
   H2O + dATP -> H+ + phosphate + dADP  (cytosol)

1725. RXN-14215
   H2O + dADP -> H+ + phosphate + dAMP  (cytosol)

1726. RXN0-384
   H2O + dATP -> H+ + diphosphate + dAMP  (cytosol)

1727. DEOXYGUANOSINE-KINASE-RXN
   ATP + 2'-deoxyguanosine -> H+ + ADP + dGMP  (cytosol)
   Genes: GLYMA.04G256800 or GLYMA.06G324700

1728. DGDPKIN-RXN
   ATP + dGDP <-> ADP + dGTP  (mitochondrion)
   Genes: GLYMA.07G115900 or GLYMA.03G109500

1729. DGDPKIN-RXN
   ATP + dGDP <-> ADP + dGTP  (plastid)
   Genes: GLYMA.07G115900 or GLYMA.03G109500

1730. DIAMINOPIMEPIM-RXN
   L,L-diaminopimelate <-> meso-diaminopimelate  (plastid)
   Genes: GLYMA.19G174300 or GLYMA.03G173400

1731. DIAMINOPIMDECARB-RXN
   H+ + meso-diaminopimelate -> CARBON-DIOXIDE_p + L-Lysine  (plastid)
   Genes: GLYMA.10G053600 or GLYMA.03G181200 or GLYMA.13G140700 or GLYMA.19G182000

1732. DNA_Processing_c
   1.372 H2O + 1.372 ATP -> 1.372 H+ + 1.372 phosphate + 1.372 ADP + DNA-processing-cost_c  (cytosol)

1733. DTDPKIN-RXN
   ATP + dTDP <-> ADP + dTTP  (mitochondrion)
   Genes: GLYMA.07G115900 or GLYMA.03G109500

1734. DTDPKIN-RXN
   ATP + dTDP <-> ADP + dTTP  (plastid)
   Genes: GLYMA.07G115900 or GLYMA.03G109500

1735. DUDPKIN-RXN
   ATP + dUDP -> ADP + dUTP  (mitochondrion)
   Genes: GLYMA.07G115900 or GLYMA.03G109500

1736. DUDPKIN-RXN
   ATP + dUDP -> ADP + dUTP  (plastid)
   Genes: GLYMA.07G115900 or GLYMA.03G109500

1737. Dodecanoate_ACT_x
   CoA + ATP + ddca -> diphosphate + AMP + LAUROYLCOA-CPD_x  (peroxisome)

1738. Lauroyl-CoA_oxi
   5 NAD+ + 5 H2O + 5 CoA + 5 FAD + LAUROYLCOA-CPD_x -> 5 NADH + 6 acetyl-CoA + 5 FADH2  (peroxisome)

1739. ENZRXN-201-RXN
   NADP+ + n-butanol <-> H+ + NADPH + butanal  (cytosol)
   Genes: GLYMA.07G137200 or GLYMA.03G066800 or GLYMA.09G229500 or GLYMA.12G006800 or GLYMA.03G241400 or GLYMA.03G066600 or GLYMA.01G102500 or GLYMA.01G102900 or GLYMA.03G070100 or GLYMA.01G102600 or GLYMA.10G155300 or GLYMA.18G187600 or GLYMA.09G117300 or GLYMA.20G233000 or GLYMA.16G042000 or GLYMA.03G066700 or GLYMA.07G258200 or GLYMA.19G238900 or GLYMA.03G238800 or GLYMA.18G187900 or GLYMA.03G238900

1740. RXN-9562
   butanal + norfuraneol -> H2O + (2E)-2-butylidene-4-hydroxy-5-methyl-3(2H)-furanone  (cytosol)

1741. RXN-9565
   H+ + NADPH + (2E)-2-butylidene-4-hydroxy-5-methyl-3(2H)-furanone -> NADP+ + 2-butyl-4-hydroxy-5-methyl-3(2H)-furanone  (cytosol)
   Genes: GLYMA.19G008700 or GLYMA.19G008300 or GLYMA.19G008500 or GLYMA.19G008600 or GLYMA.16G073600

1742. ESTRADIOL-17-BETA-DEHYDROGENASE-RXN
   NAD + 17beta;-estradiol -> H+ + NADH + estrone  (cytosol)
   Genes: GLYMA.05G203300 or GLYMA.05G203400 or GLYMA.01G227900 or GLYMA.08G010800 or GLYMA.11G057800 or GLYMA.06G216900 or GLYMA.09G056500 or GLYMA.05G203200 or GLYMA.12G163000 or GLYMA.11G015100

1743. FAD-PYROPHOSPHATASE-RXN
   H2O + FAD -> 2 H+ + AMP + FMN  (cytosol)
   Genes: GLYMA.03G145000 or GLYMA.09G111000 or GLYMA.19G148100 or GLYMA.02G172600

1744. FAD
   oxygen + FADH2 -> H+ + hydrogen peroxide + FAD  (peroxisome)

1745. FORMAMIDASE-RXN
   H2O + formamide -> Formate + ammonium  (cytosol)
   Genes: GLYMA.17G161900

1746. FattyAcid_biomass
   H+ + diphosphate + AMP -> ATP + palmitate  (cytosol) Closed in the default model.

1747. RXN-1061
   H+ + NADPH + oxygen + palmitate -> NADP+ + H2O + 16-hydroxypalmitate  (cytosol)
   Genes: GLYMA.03G008100 or GLYMA.07G069500 or GLYMA.11G212000 or GLYMA.10G068500 or GLYMA.11G185700 or GLYMA.03G193500 or GLYMA.12G087200

1748. RXN-1062
   H+ + NADPH + oxygen + 16-hydroxypalmitate -> NADP+ + H2O + 10,16-dihydroxypalmitate  (cytosol)
   Genes: GLYMA.18G134000

1749. RXN-13728
   16-hydroxypalmitate + sinapoyl-CoA -> CoA + 16-sinapoyloxypalmitate  (cytosol)
   Genes: GLYMA.14G071600

1750. RXN-9802
   NADP+ + 16-hydroxypalmitate -> H+ + NADPH + 16-oxo-palmitate  (cytosol)
   Genes: GLYMA.U040400 or GLYMA.17G132100 or GLYMA.11G026800 or GLYMA.07G009900 or GLYMA.01G048900 or GLYMA.01G048800 or GLYMA.05G050100 or GLYMA.10G239800 or GLYMA.20G154800 or GLYMA.08G193100 or GLYMA.U040500 or GLYMA.13G350300 or GLYMA.02G108400 or GLYMA.15G024200

1751. RXN-9803
   NADP+ + H2O + 16-oxo-palmitate -> 2 H+ + NADPH + hexadecanedioate  (cytosol)

1752. RXN-9623
   CoA + ATP + palmitate -> palmitoyl-CoA + diphosphate + AMP  (cytosol)
   Genes: GLYMA.11G017900 or GLYMA.01G225200 or GLYMA.05G216600 or GLYMA.10G010800 or GLYMA.13G010100 or GLYMA.12G146300 or GLYMA.03G221400 or GLYMA.11G122500 or GLYMA.20G060100 or GLYMA.19G059400 or GLYMA.14G149700 or GLYMA.13G079900 or GLYMA.07G161900 or GLYMA.07G116200 or GLYMA.12G047400 or GLYMA.03G092900 or GLYMA.08G022400 or GLYMA.06G112900 or GLYMA.20G060300 or GLYMA.19G218300 or GLYMA.20G007900 or GLYMA.05G087900 or GLYMA.02G010300 or GLYMA.10G092900

1753. PALMITOYL-COA-HYDROLASE-RXN
   H2O + palmitoyl-CoA -> H+ + CoA + palmitate  (cytosol)
   Genes: GLYMA.18G246900 or GLYMA.02G139600 or GLYMA.18G232000 or GLYMA.18G232200 or GLYMA.07G205900 or GLYMA.09G260200 or GLYMA.03G009800 or GLYMA.07G071300 or GLYMA.09G246100 or GLYMA.18G232300 or GLYMA.18G232100 or GLYMA.03G197700 or GLYMA.11G014500 or GLYMA.01G231600

1754. 1-acylglycerophosphocholine O-acyltransferase
   palmitoyl-CoA + 1-16:0-2-lysophosphatidylcholine <-> CoA + 1,2-dipalmitoyl-phosphatidylcholine  (cytosol)
   Genes: GLYMA.03G235600 or GLYMA.09G195000 or GLYMA.19G233400 or GLYMA.16G110900

1755. phospholipase A2
   H2O + 1,2-dipalmitoyl-phosphatidylcholine -> H+ + palmitate + 1-16:0-2-lysophosphatidylcholine  (cytosol)

1756. SERINE-C-PALMITOYLTRANSFERASE-RXN
   H+ + palmitoyl-CoA + L-Serine -> CO2 + CoA + 3-dehydrosphinganine  (cytosol)
   Genes: GLYMA.17G239700 or GLYMA.16G146500 or GLYMA.14G085100 or GLYMA.02G065400

1757. 3-DEHYDROSPHINGANINE-REDUCTASE-RXN
   H+ + NADPH + 3-dehydrosphinganine -> NADP+ + sphinganine  (cytosol)
   Genes: GLYMA.12G174300 or GLYMA.05G090600 or GLYMA.13G207200 or GLYMA.15G105400

1758. RXN-12644
   NADP+ + sphinganine -> H+ + NADPH + 3-dehydrosphinganine  (cytosol)
   Genes: GLYMA.13G207200 or GLYMA.15G105400

1759. dihydrospingosine C-4 hydroxylase
   H+ + NADPH + oxygen + sphinganine -> NADP+ + H2O + phytosphingosine  (cytosol)
   Genes: GLYMA.02G106700 or GLYMA.20G172000 or GLYMA.10G219700 or GLYMA.01G046500

1760. phytosphingosine kinase
   ATP + phytosphingosine -> H+ + ADP + phytosphingosine 1-phosphate  (cytosol)

1761. SPHINGANINE-KINASE-RXN
   ATP + sphinganine -> H+ + ADP + sphinganine 1-phosphate  (cytosol)
   Genes: GLYMA.15G067800 or GLYMA.13G246000 or GLYMA.08G058400 or GLYMA.07G190900 or GLYMA.05G000200 or GLYMA.19G000300

1762. SPHINGANINE-1-PHOSPHATE-ALDOLASE-RXN
   sphinganine 1-phosphate -> palmitaldehyde + phosphoryl-ethanolamine  (cytosol)
   Genes: GLYMA.02G097200 or GLYMA.12G127800 or GLYMA.18G284300

1763. 1.2.1.42-RXN
   NAD + CoA + palmitaldehyde -> H+ + NADH + palmitoyl-CoA  (cytosol)
   Genes: GLYMA.02G169100 or GLYMA.09G104800

1764. 2-HEXADECENAL-REDUCTASE-RXN
   NADP+ + palmitaldehyde -> H+ + NADPH + 2-trans-hexadecenal  (cytosol)
   Genes: GLYMA.10G287900 or GLYMA.12G227400 or GLYMA.13G272900

1765. RXN-7948
   H2O + phosphoryl-ethanolamine -> phosphate + ethanolamine  (cytosol)
   Genes: GLYMA.08G195100 or GLYMA.07G011900 or GLYMA.15G023100 or GLYMA.08G195000 or GLYMA.15G023000 or GLYMA.13G351600 or GLYMA.08G194900 or GLYMA.07G011800

1766. ETHANOLAMINE-KINASE-RXN
   ATP + ethanolamine -> H+ + phosphoryl-ethanolamine + ADP  (cytosol)
   Genes: GLYMA.02G078500 or GLYMA.01G112000 or GLYMA.14G073400 or GLYMA.06G216800 or GLYMA.06G309300 or GLYMA.10G221200 or GLYMA.13G189900 or GLYMA.04G148300 or GLYMA.20G170300 or GLYMA.04G132000

1767. RXN-5761
   S-adenosyl-L-methionine + ethanolamine -> H+ + S-adenosyl-L-homocysteine + N-monomethylethanolamine  (cytosol)

1768. RXN-5762
   S-adenosyl-L-methionine + N-monomethylethanolamine -> H+ + S-adenosyl-L-homocysteine + N-dimethylethanolamine  (cytosol)

1769. RXN-5763
   S-adenosyl-L-methionine + N-dimethylethanolamine -> H+ + S-adenosyl-L-homocysteine + choline  (cytosol)

1770. GDPKIN-RXN
   ATP + GDP <-> ADP + GTP  (cytosol)
   Genes: GLYMA.05G045200 or GLYMA.17G127400

1771. GDPKIN-RXN
   ATP + GDP <-> ADP + GTP  (mitochondrion)
   Genes: GLYMA.05G045200 or GLYMA.17G127400

1772. GDPKIN-RXN
   ATP + GDP <-> ADP + GTP  (plastid)
   Genes: GLYMA.05G045200 or GLYMA.17G127400

1773. GLUCONOLACT-RXN
   H2O + D-glucono-1,5-lactone -> H+ + D-gluconate  (cytosol)

1774. GLUCURONATE-REDUCTASE-RXN
   H+ + NADPH + aldehydo-D-glucuronate -> NADP+ + L-gulonate  (cytosol)

1775. GLUTACONYL_COA_DECARBOXYLASE_RXN_x
   H+ + GLUTACONYL-COA_x -> crotonyl-CoA + CARBON-DIOXIDE_x  (peroxisome)

1776. 3-HYDROXBUTYRYL-COA-DEHYDRATASE-RXN
   crotonyl-CoA + H2O -> (R)-3-hydroxybutanoyl-CoA  (peroxisome)
   Genes: GLYMA.17G027700 or GLYMA.17G034100 or GLYMA.07G239200 or GLYMA.07G246300 or GLYMA.17G027600 or GLYMA.01G088700

1777. BHBDCLOS-RXN
   NAD+ + (R)-3-hydroxybutanoyl-CoA -> NADH + H+ + acetoacetyl-CoA  (peroxisome)
   Genes: GLYMA.17G027700 or GLYMA.17G027600 or GLYMA.07G246300

1778. GLYCEROL-1-PHOSPHATASE-RXN
   H2O + glycerol 1-phosphate -> phosphate + Glycerol  (cytosol)
   Genes: GLYMA.13G096400

1779. GLYCEROL-DEHYDROGENASE-NADP+-RXN
   NADP+ + Glycerol -> H+ + NADPH + D-glyceraldehyde  (cytosol)
   Genes: GLYMA.13G318000 or GLYMA.12G183100

1780. TRIOKINASE-RXN
   ATP + D-glyceraldehyde -> H+ + D-glyceraldehyde 3-phosphate + ADP  (cytosol)
   Genes: GLYMA.09G170600 or GLYMA.07G107100

1781. L-glyceraldehyde reductase
   NADP+ + Glycerol -> H+ + NADPH + L-glyceraldehyde  (cytosol)

1782. GLYCERONE-KINASE-RXN
   ATP + dihydroxyacetone -> H+ + dihydroxyacetone phosphate + ADP  (cytosol)
   Genes: GLYMA.15G201200 or GLYMA.15G189400 or GLYMA.07G107100 or GLYMA.09G170600

1783. GLYOXYLATE-REDUCTASE-NADP+-RXN
   NADPH + H+ + Glyoxalate -> NADP + Glycolate  (plastid)
   Genes: GLYMA.07G081800 or GLYMA.07G082100 or GLYMA.03G020000 or GLYMA.03G019900 or GLYMA.07G082000 or GLYMA.08G205000 or GLYMA.07G081900 or GLYMA.13G349100

1784. GMP_biomass
   diphosphate -> GTP + RNA-processing-cost_c  (cytosol) Closed in the default model.

1785. GTP-CYCLOHYDRO-I-RXN
   H2O + GTP -> H+ + Formate + 7,8-dihydroneopterin 3'-triphosphate  (cytosol)
   Genes: GLYMA.16G089300 or GLYMA.03G085100 or GLYMA.08G347400 or GLYMA.18G158900 or GLYMA.03G085500

1786. H2NEOPTERINP3PYROPHOSPHOHYDRO-RXN
   H2O + 7,8-dihydroneopterin 3'-triphosphate -> H+ + diphosphate + 7,8-dihydroneopterin 3'-phosphate  (cytosol)
   Genes: GLYMA.02G131100 or GLYMA.02G118300 or GLYMA.01G090900 or GLYMA.U037000 or GLYMA.02G130900 or GLYMA.02G118100

1787. DIHYDRONEOPTERIN-MONO-P-DEPHOS-RXN
   H2O + 7,8-dihydroneopterin 3'-phosphate -> phosphate + 7,8-dihydroneopterin  (cytosol)

1788. H2NEOPTERINALDOL-RXN
   7,8-dihydroneopterin -> AMINO-OH-HYDROXYMETHYL-DIHYDROPTERIDINE_c + glycolaldehyde  (cytosol)
   Genes: GLYMA.16G034300 or GLYMA.19G201200 or GLYMA.07G068300 or GLYMA.03G203800

1789. GLYCOLALD_DEHYDROG_RXN_c
   NAD + H2O + glycolaldehyde -> 2 H+ + NADH + Glycolate  (cytosol)

1790. GTP-CYCLOHYDRO-II-RXN
   3 H2O + GTP -> 2 H+ + Formate + diphosphate + 2,5-diamino-6-(5-phospho-D-ribosylamino)pyrimidin-4(3H)-one  (cytosol)
   Genes: GLYMA.15G041600 or GLYMA.13G042600 or GLYMA.08G132700 or GLYMA.15G055700 or GLYMA.08G177300 or GLYMA.13G332600 or GLYMA.08G070400 or GLYMA.05G175500

1791. RIBOFLAVINSYNDEAM-RXN
   H+ + H2O + 2,5-diamino-6-(5-phospho-D-ribosylamino)pyrimidin-4(3H)-one -> ammonium + 5-amino-6-(5-phospho-D-ribosylamino)uracil  (cytosol)
   Genes: GLYMA.07G071800 or GLYMA.03G010700

1792. RIBOFLAVINSYNREDUC-RXN
   H+ + NADPH + 5-amino-6-(5-phospho-D-ribosylamino)uracil -> NADP+ + 5-amino-6-(5-phospho-D-ribitylamino)uracil  (cytosol)
   Genes: GLYMA.09G249800 or GLYMA.18G242600

1793. 5-amino-6-(5-phosphoribitylamino)uracil phosphatase
   H2O + 5-amino-6-(5-phospho-D-ribitylamino)uracil -> phosphate + 5-amino-6-(D-ribitylamino)uracil  (cytosol)

1794. GTPPYPHOSKIN-RXN
   ATP + GTP -> AMP + pppGpp  (cytosol)
   Genes: GLYMA.16G008400 or GLYMA.07G039600 or GLYMA.03G216400 or GLYMA.01G229200 or GLYMA.11G012000 or GLYMA.13G119600 or GLYMA.19G212900 or GLYMA.02G167200

1795. GUANOSINE-DIPHOSPHATASE-RXN
   H2O + GDP -> H+ + phosphate + GMP  (cytosol)

1796. GUANYLCYC-RXN
   GTP -> diphosphate + cyclic-GMP  (cytosol)
   Genes: GLYMA.18G032000 or GLYMA.11G225300

1797. Glycerol_3P_biomass
   3 H+ + phosphate + 3 diphosphate + 3 AMP -> sn-glycerol 3-phosphate + 3 ATP  (cytosol) Closed in the default model.

1798. H+ ATPase c
   H2O + ATP -> phosphate + ADP + Pumped-PROTON_c  (cytosol)

1799. Ca_tx
   Pumped-PROTON_c -> H+ + CA+2_c  (cytosol)

1800. GLC_tx
   Pumped-PROTON_c -> H+ + beta;-D-glucose  (cytosol) Closed in the default model.

1801. K_tx
   Pumped-PROTON_c -> H+ + K+_c  (cytosol)

1802. Mg_tx
   Pumped-PROTON_c -> H+ + MG+2_c  (cytosol)

1803. NO3_tx
   2 Pumped-PROTON_c -> 2 H+ + nitrate  (cytosol)

1804. NITRATE-REDUCTASE-NADH-RXN
   H+ + NADH + nitrate -> NAD + H2O + Nitrite  (cytosol)
   Genes: GLYMA.06G109200 or GLYMA.14G164900 or GLYMA.13G084000 or GLYMA.14G165000 or GLYMA.02G169500 or GLYMA.13G083800

1805. Pi_tx
   3 Pumped-PROTON_c -> 3 H+ + phosphate  (cytosol)

1806. SO4_tx
   3 Pumped-PROTON_c -> 3 H+ + sulfate  (cytosol)

1807. Sucrose_tx
   Pumped-PROTON_c -> H+ + sucrose  (cytosol)

1808. H2PTERIDINEPYROPHOSPHOKIN-RXN
   ATP + AMINO-OH-HYDROXYMETHYL-DIHYDROPTERIDINE_m -> H+ + AMP + (2-amino-4-hydroxy-7,8-dihydropteridin-6-yl)methyl diphosphate  (mitochondrion)
   Genes: GLYMA.02G120400 or GLYMA.01G062200

1809. H2PTEROATESYNTH-RXN
   (2-amino-4-hydroxy-7,8-dihydropteridin-6-yl)methyl diphosphate + P-AMINO-BENZOATE_m -> 7,8-dihydropteroate + diphosphate  (mitochondrion)

1810. HISTIDINE-DECARBOXYLASE-RXN
   H+ + L-histidine -> CO2 + histamine  (cytosol)
   Genes: GLYMA.03G071300 or GLYMA.20G166000 or GLYMA.20G165900 or GLYMA.10G226100 or GLYMA.08G076400 or GLYMA.18G290500 or GLYMA.10G226200 or GLYMA.10G227600 or GLYMA.15G050600 or GLYMA.08G181700

1811. HYDROXYBUTYRATE-DIMER-HYDROLASE-RXN
   H2O + (R)-3-((R)-3-hydroxybutanoyloxy)-butanoate -> H+ + 2 (R)-3-hydroxybutanoate  (cytosol)
   Genes: GLYMA.06G267100

1812. HYDROXYPYRUVATE-REDUCTASE-RXN
   NADPH + H+ + hydroxypyruvate -> NADP + Glycerate  (plastid)
   Genes: GLYMA.07G081800 or GLYMA.04G110700 or GLYMA.07G082100 or GLYMA.03G020000 or GLYMA.03G019900 or GLYMA.07G082000 or GLYMA.10G281400 or GLYMA.08G205000 or GLYMA.20G107800 or GLYMA.07G081900 or GLYMA.07G019900 or GLYMA.18G237800 or GLYMA.09G255200

1813. GLY3KIN-RXN
   ATP + Glycerate -> H+ + ADP + 3-phospho-D-glycerate  (plastid)
   Genes: GLYMA.13G361400 or GLYMA.15G012500

1814. INDOLE-3-ACETALDEHYDE-OXIDASE-RXN
   oxygen + H2O + indole acetaldehyde -> H+ + hydrogen peroxide + indole-3-acetate  (cytosol)
   Genes: GLYMA.02G272200 or GLYMA.14G045100 or GLYMA.02G272400

1815. INORGPYROPHOSPHAT-RXN
   H2O + diphosphate -> H+ + 2 phosphate  (cytosol)
   Genes: GLYMA.08G195100 or GLYMA.13G351700 or GLYMA.07G011900 or GLYMA.13G060200 or GLYMA.08G029600 or GLYMA.07G011700 or GLYMA.15G023100 or GLYMA.08G195000 or GLYMA.15G023000 or GLYMA.13G351600 or GLYMA.08G194900 or GLYMA.07G011800 or GLYMA.19G026600 or GLYMA.05G042100 or GLYMA.12G002600 or GLYMA.11G141400 or GLYMA.03G172700 or GLYMA.13G253600 or GLYMA.10G147500 or GLYMA.19G261100 or GLYMA.08G225500 or GLYMA.13G132400 or GLYMA.16G017200 or GLYMA.08G214300 or GLYMA.03G262000 or GLYMA.15G061300 or GLYMA.02G209900 or GLYMA.01G172400 or GLYMA.10G044700 or GLYMA.20G098300 or GLYMA.13G162800 or GLYMA.19G173600 or GLYMA.07G028500 or GLYMA.02G157000 or GLYMA.11G070800 or GLYMA.07G048300 or GLYMA.18G110900 or GLYMA.07G001500 or GLYMA.04G028800 or GLYMA.U010400 or GLYMA.18G135600 or GLYMA.17G108500

1816. INORGPYROPHOSPHAT-RXN
   H2O + diphosphate -> H+ + 2 phosphate  (plastid)
   Genes: GLYMA.08G195100 or GLYMA.13G351700 or GLYMA.07G011900 or GLYMA.13G060200 or GLYMA.08G029600 or GLYMA.07G011700 or GLYMA.15G023100 or GLYMA.08G195000 or GLYMA.15G023000 or GLYMA.13G351600 or GLYMA.08G194900 or GLYMA.07G011800 or GLYMA.19G026600 or GLYMA.05G042100 or GLYMA.12G002600 or GLYMA.11G141400 or GLYMA.03G172700 or GLYMA.13G253600 or GLYMA.10G147500 or GLYMA.19G261100 or GLYMA.08G225500 or GLYMA.13G132400 or GLYMA.16G017200 or GLYMA.08G214300 or GLYMA.03G262000 or GLYMA.15G061300 or GLYMA.02G209900 or GLYMA.01G172400 or GLYMA.10G044700 or GLYMA.20G098300 or GLYMA.13G162800 or GLYMA.19G173600 or GLYMA.07G028500 or GLYMA.02G157000 or GLYMA.11G070800 or GLYMA.07G048300 or GLYMA.18G110900 or GLYMA.07G001500 or GLYMA.04G028800 or GLYMA.U010400 or GLYMA.18G135600 or GLYMA.17G108500

1817. INORGPYROPHOSPHAT-RXN
   H2O + diphosphate -> H+ + 2 Phosphate  (peroxisome)
   Genes: GLYMA.08G195100 or GLYMA.13G351700 or GLYMA.07G011900 or GLYMA.13G060200 or GLYMA.08G029600 or GLYMA.07G011700 or GLYMA.15G023100 or GLYMA.08G195000 or GLYMA.15G023000 or GLYMA.13G351600 or GLYMA.08G194900 or GLYMA.07G011800 or GLYMA.19G026600 or GLYMA.05G042100 or GLYMA.12G002600 or GLYMA.11G141400 or GLYMA.03G172700 or GLYMA.13G253600 or GLYMA.10G147500 or GLYMA.19G261100 or GLYMA.08G225500 or GLYMA.13G132400 or GLYMA.16G017200 or GLYMA.08G214300 or GLYMA.03G262000 or GLYMA.15G061300 or GLYMA.02G209900 or GLYMA.01G172400 or GLYMA.10G044700 or GLYMA.20G098300 or GLYMA.13G162800 or GLYMA.19G173600 or GLYMA.07G028500 or GLYMA.02G157000 or GLYMA.11G070800 or GLYMA.07G048300 or GLYMA.18G110900 or GLYMA.07G001500 or GLYMA.04G028800 or GLYMA.U010400 or GLYMA.18G135600 or GLYMA.17G108500

1818. ISOCHORSYN-RXN
   chorismate <-> isochorismate  (cytosol)
   Genes: GLYMA.03G070600 or GLYMA.01G104100

1819. ISOCIT-CLEAV-RXN
   THREO-DS-ISO-CITRATE_x -> Glyoxalate + Succinate  (peroxisome)
   Genes: GLYMA.05G074000 or GLYMA.06G303200 or GLYMA.12G100500

1820. ISOCITDEH-RXN
   NADP+ + THREO-DS-ISO-CITRATE_x -> 2-KETOGLUTARATE_x + CARBON-DIOXIDE_x + NADPH  (peroxisome)
   Genes: GLYMA.02G241200 or GLYMA.08G160500 or GLYMA.05G005300 or GLYMA.15G266700 or GLYMA.19G005100 or GLYMA.14G211000

1821. ISOPIPERITENOL-DEHYDROGENASE-RXN
   NAD + (-)-trans-isopiperitenol -> H+ + NADH + (-)-isopiperitenone  (cytosol)
   Genes: GLYMA.04G174600 or GLYMA.06G190100 or GLYMA.04G003400 or GLYMA.04G003300

1822. KDPGALDOL-RXN
   2-dehydro-3-deoxy-D-gluconate 6-phosphate -> pyruvate + D-glyceraldehyde 3-phosphate  (cytosol)
   Genes: GLYMA.02G173800 or GLYMA.18G256300 or GLYMA.09G240200

1823. 3-ketolactose hydrolase
   H2O + 3'-ketolactose -> beta;-D-glucose + 3-keto-beta;-D-galactose  (cytosol)
   Genes: GLYMA.08G002500 or GLYMA.06G157300 or GLYMA.05G194900 or GLYMA.04G208400

1824. L-ARABINOKINASE-RXN
   ATP + L-ARABINOSE_c -> H+ + ADP + beta;-L-arabinose 1-phosphate  (cytosol)
   Genes: GLYMA.14G138300 or GLYMA.17G194400

1825. RXN-7401
   H+ + UTP + beta;-L-arabinose 1-phosphate -> diphosphate + UDP-beta;-L-arabinopyranose  (cytosol)
   Genes: GLYMA.06G118100 or GLYMA.04G245100

1826. RXN-11552
   UDP-beta;-L-arabinofuranose <-> UDP-beta;-L-arabinopyranose  (cytosol)
   Genes: GLYMA.09G252600 or GLYMA.13G053000 or GLYMA.18G272200 or GLYMA.04G159700 or GLYMA.08G249900 or GLYMA.06G205600 or GLYMA.19G033800 or GLYMA.02G120900 or GLYMA.18G240100 or GLYMA.01G063000

1827. UDP-ARABINOSE-4-EPIMERASE-RXN
   UDP-beta;-L-arabinopyranose <-> UDP-alpha;-D-xylose  (cytosol)
   Genes: GLYMA.09G030300 or GLYMA.05G170300 or GLYMA.15G136000 or GLYMA.08G128500 or GLYMA.05G204700 or GLYMA.08G011800 or GLYMA.05G088200

1828. RXN_9104_c
   UDP-alpha;-D-xylose -> H+ + UDP + XYLAN  (cytosol)
   Genes: GLYMA.12G017600 or GLYMA.04G082100 or GLYMA.14G029200 or GLYMA.09G119000 or GLYMA.19G214100 or GLYMA.03G217500 or GLYMA.11G010400 or GLYMA.01G232500 or GLYMA.02G286100 or GLYMA.06G083800 or GLYMA.06G091200 or GLYMA.09G208200 or GLYMA.01G014000 or GLYMA.10G050100 or GLYMA.16G095800 or GLYMA.07G019600 or GLYMA.13G137600 or GLYMA.04G089300 or GLYMA.11G053000 or GLYMA.03G178300 or GLYMA.01G189200 or GLYMA.05G096600 or GLYMA.17G168400 or GLYMA.19G179100 or GLYMA.U001300

1829. RXN0_5001_c
   H2O + XYLAN -> a D-xylopyranose  (cytosol)
   Genes: GLYMA.01G081300 or GLYMA.10G274700 or GLYMA.08G262800

1830. D-XYLOSE-1-DEHYDROGENASE-NADP+-RXN
   NADP+ + a D-xylopyranose <-> H+ + NADPH + D-xylonolactone  (cytosol)
   Genes: GLYMA.09G159400 or GLYMA.02G076500

1831. RXN-14503
   aldehydo-D-xylose <-> a D-xylopyranose  (cytosol)

1832. NADPH-dependent D-xylose reductase
   NADP+ + xylitol <-> H+ + NADPH + a D-xylopyranose  (cytosol)

1833. XYLISOM-RXN
   a D-xylopyranose -> D-xylulose  (cytosol)
   Genes: GLYMA.17G066200

1834. L-ASPARTATE-OXID-RXN
   L-ASPARTATE_p + oxygen -> H+ + hydrogen peroxide + alpha;-iminosuccinate  (plastid)
   Genes: GLYMA.05G007600

1835. L-IDITOL-2-DEHYDROGENASE-RXN
   NAD + L-iditol -> H+ + NADH + keto-L-sorbose  (cytosol)
   Genes: GLYMA.09G148100 or GLYMA.16G199200

1836. L_XYLULOSE_REDUCTASE_RXN_c
   NADP+ + xylitol <-> H+ + NADPH + L-XYLULOSE_c  (cytosol)

1837. L_ARABINITOL_4_DEHYDROGENASE_RXN_c
   NAD + L-arabitol <-> H+ + NADH + L-XYLULOSE_c  (cytosol)

1838. LACTALDEHYDE-OXI-RXN
   NAD + H2O + (R)-lactaldehyde -> 2 H+ + NADH + (R)-lactate  (cytosol)

1839. LEGHEMOGLOBIN-REDUCTASE-RXN
   NADPH + 2 ferrileghemoglobin -> H+ + NADP+ + 2 ferroleghemoglobin  (cytosol)
   Genes: GLYMA.17G037900 or GLYMA.07G232900

1840. LEGHEMOGLOBIN-REDUCTASE-RXN
   NADH + 2 ferrileghemoglobin -> NAD + H+ + 2 ferroleghemoglobin  (cytosol)
   Genes: GLYMA.17G037900 or GLYMA.07G232900

1841. LEUKOTRIENE-A4-HYDROLASE-RXN
   H2O + leukotriene A4 -> leukotriene B4  (cytosol)
   Genes: GLYMA.20G244100

1842. LTAA-RXN
   L-allo-threonine -> Acetaldehyde + Glycine  (cytosol)
   Genes: GLYMA.03G250800 or GLYMA.20G223200 or GLYMA.10G166000

1843. Linoleate_ACT_x
   CoA + ATP + Linoleate -> diphosphate + AMP + linoleoyl-CoA  (peroxisome)

1844. Linoleoyl-CoA_oxi
   8 NAD+ + 8 H2O + 8 CoA + 7 FAD + NADPH + linoleoyl-CoA -> 8 NADH + 9 acetyl-CoA + 7 FADH2 + NADP+  (peroxisome)

1845. MALTODEG-RXN
   maltose + maltohexaose -> beta;-D-glucose + maltoheptaose  (cytosol)
   Genes: GLYMA.03G121100 or GLYMA.19G125800

1846. METHYLENETHFDEHYDROG_NADP_RXN_c
   NADP+ + METHYLENE-THF_c -> NADPH + 5-10-METHENYL-THF_c  (cytosol)
   Genes: GLYMA.09G262300 or GLYMA.19G209700 or GLYMA.03G065800 or GLYMA.03G212700 or GLYMA.06G316100 or GLYMA.18G229900 or GLYMA.03G000600 or GLYMA.06G315600

1847. METHENYLTHFCYCLOHYDRO_RXN_c
   H2O + 5-10-METHENYL-THF_c -> H+ + 10-FORMYL-THF_c  (cytosol)
   Genes: GLYMA.19G209700 or GLYMA.06G316100 or GLYMA.03G212700 or GLYMA.09G262300 or GLYMA.18G229900 or GLYMA.06G315600 or GLYMA.03G065800 or GLYMA.03G000600 or GLYMA.03G000600 or GLYMA.03G065800 or GLYMA.06G315600 or GLYMA.18G229900 or GLYMA.09G262300 or GLYMA.03G212700 or GLYMA.06G316100 or GLYMA.19G209700

1848. METHYLMALONYL-COA-EPIM-RXN
   (R)-methylmalonyl-CoA <-> (S)-methylmalonyl-CoA  (cytosol)
   Genes: GLYMA.13G106600 or GLYMA.17G052700

1849. MHPCHYDROL-RXN
   H2O + (2Z,4E)-2-hydroxy-6-oxonona-2,4-diene-1,9-dioate -> H+ + succinate + (2Z)-2-hydroxypenta-2,4-dienoate  (cytosol)
   Genes: GLYMA.06G057200 or GLYMA.20G025700 or GLYMA.06G140200 or GLYMA.02G116200 or GLYMA.01G058400

1850. Myristate_ACT_x
   CoA + ATP + CPD-7836_x -> diphosphate + AMP + myristoyl-CoA  (peroxisome)

1851. N-CARBAMOYLSARCOSINE-AMIDASE-RXN
   2 H+ + H2O + N-carbamoylsarcosine -> CO2 + ammonium + sarcosine  (cytosol)
   Genes: GLYMA.08G203700

1852. sarcosine N-methyltransferase
   S-adenosyl-L-methionine + sarcosine -> H+ + S-adenosyl-L-homocysteine + dimethylglycine  (cytosol)
   Genes: GLYMA.04G100700 or GLYMA.20G026000 or GLYMA.17G152700 or GLYMA.06G102500 or GLYMA.02G189600 or GLYMA.05G070000 or GLYMA.07G226100 or GLYMA.14G174500 or GLYMA.02G115600 or GLYMA.13G089700 or GLYMA.01G057500

1853. dimethylglycine N-methyltransferase
   S-adenosyl-L-methionine + dimethylglycine -> H+ + S-adenosyl-L-homocysteine + glycine betaine  (cytosol)
   Genes: GLYMA.04G100700 or GLYMA.20G026000 or GLYMA.17G152700 or GLYMA.06G102500 or GLYMA.02G189600 or GLYMA.05G070000 or GLYMA.07G226100 or GLYMA.14G174500 or GLYMA.02G115600 or GLYMA.13G089700 or GLYMA.01G057500

1854. SARCOX-RXN
   oxygen + H2O + sarcosine -> hydrogen peroxide + formaldehyde + Glycine  (cytosol)
   Genes: GLYMA.04G076300

1855. NAD-KIN-RXN
   NAD + ATP -> H+ + NADP+ + ADP  (cytosol)
   Genes: GLYMA.12G234000 or GLYMA.13G264900 or GLYMA.04G245800 or GLYMA.12G020100 or GLYMA.13G032400 or GLYMA.11G093600 or GLYMA.14G154600 or GLYMA.06G117300

1856. NAD-KIN-RXN
   NAD+ + ATP -> H+ + NADP + ADP  (plastid)
   Genes: GLYMA.12G234000 or GLYMA.13G264900 or GLYMA.04G245800 or GLYMA.12G020100 or GLYMA.13G032400 or GLYMA.11G093600 or GLYMA.14G154600 or GLYMA.06G117300

1857. NADH-KINASE-RXN
   NADH + ATP -> H+ + NADPH + ADP  (cytosol)
   Genes: GLYMA.12G020100 or GLYMA.11G093600 or GLYMA.12G234000 or GLYMA.13G264900

1858. NADH-KINASE-RXN
   NADH + ATP -> H+ + ADP + NADPH  (peroxisome)
   Genes: GLYMA.12G020100 or GLYMA.11G093600 or GLYMA.12G234000 or GLYMA.13G264900

1859. NADPH-DEHYDROGENASE-FLAVIN-RXN
   NADP+ + reduced riboflavin -> 2 H+ + NADPH + riboflavin  (cytosol)
   Genes: GLYMA.18G297800

1860. NADPHoxc_tx
   NADP+ + H2O -> H+ + NADPH + 0.5 oxygen  (cytosol) Closed in the default model.

1861. NADPHoxm_tx
   H2O + NADP -> H+ + 0.5 OXYGEN-MOLECULE_m + NADPH  (mitochondrion) Closed in the default model.

1862. NITRIC-OXIDE-SYNTHASE-RXN
   H+ + 2 L-arginine + 4 OXYGEN-MOLECULE_m + 3 NADPH -> 4 H2O + 2 L-citrulline + 3 NADP + 2 NITRIC-OXIDE_m  (mitochondrion)
   Genes: GLYMA.19G133900 or GLYMA.11G101800 or GLYMA.03G132000 or GLYMA.09G224600 or GLYMA.12G012400

1863. PROTOPORGENOXI-RXN
   3 OXYGEN-MOLECULE_m + ProtoporphyrinogenIX -> 3 hydrogen peroxide + protoporphyrin IX  (mitochondrion)
   Genes: GLYMA.08G173600 or GLYMA.19G087600 or GLYMA.02G007200 or GLYMA.10G138600

1864. NADPHoxp_tx
   NADP + H2O -> NADPH + H+ + 0.5 oxygen  (plastid) Closed in the default model.

1865. NADPHoxx_tx
   H2O + NADP+ -> H+ + 0.5 oxygen + NADPH  (peroxisome) Closed in the default model.

1866. NADPYROPHOSPHAT-RXN
   NAD + H2O -> 2 H+ + Beta-nicotinamide D-ribonucleotide + AMP  (cytosol)
   Genes: GLYMA.14G004300 or GLYMA.07G204200 or GLYMA.01G206900 or GLYMA.05G247400 or GLYMA.02G130900 or GLYMA.02G118100 or GLYMA.13G171900 or GLYMA.13G232600 or GLYMA.15G080100 or GLYMA.17G005700 or GLYMA.01G090900 or GLYMA.01G206800 or GLYMA.05G063100 or GLYMA.18G076500 or GLYMA.08G055800 or GLYMA.20G062000 or GLYMA.09G014200 or GLYMA.02G131100 or GLYMA.02G300500 or GLYMA.02G244100 or GLYMA.02G118300 or GLYMA.U037000 or GLYMA.13G006700 or GLYMA.14G213400 or GLYMA.06G216700 or GLYMA.02G084600 or GLYMA.08G330100 or GLYMA.09G173400 or GLYMA.17G116600 or GLYMA.05G238100 or GLYMA.05G008300 or GLYMA.14G013500 or GLYMA.08G045200 or GLYMA.15G118900 or GLYMA.17G145100 or GLYMA.18G040900 or GLYMA.11G215700 or GLYMA.07G168600 or GLYMA.11G036300 or GLYMA.07G104200

1867. 2.7.7.1-RXN
   H+ + ATP + Beta-nicotinamide D-ribonucleotide -> NAD + diphosphate  (cytosol)
   Genes: GLYMA.02G300700 or GLYMA.14G013400 or GLYMA.02G300600 or GLYMA.19G097900 or GLYMA.17G150300

1868. NMNNUCLEOSID-RXN
   H2O + Beta-nicotinamide D-ribonucleotide -> H+ + nicotinamide + D-ribofuranose 5-phosphate  (cytosol)

1869. NICOTINAMID-RXN
   H2O + nicotinamide -> ammonium + nicotinate  (cytosol)
   Genes: GLYMA.09G283200 or GLYMA.08G067600 or GLYMA.08G279200

1870. Nicotinamidase
   H2O + nicotinamide -> H+ + ammonia + nicotinate  (cytosol)
   Genes: GLYMA.08G054300 or GLYMA.10G155400 or GLYMA.08G178700 or GLYMA.18G163700 or GLYMA.05G246300 or GLYMA.05G116700 or GLYMA.20G232900 or GLYMA.15G053800

1871. RXN-5841
   H2O + Beta-nicotinamide D-ribonucleotide -> phosphate + 1-(Beta-D ribofuranosyl)nicotinamide  (cytosol)

1872. nicotinamide-beta;-riboside hydrolase
   H2O + 1-(Beta-D ribofuranosyl)nicotinamide -> H+ + D-ribofuranose + nicotinamide  (cytosol)

1873. NH4_biomass
   -> NH3 + H+  (vacuole) Closed in the default model.

1874. NH4_tx
   -> H+ + ammonia  (cytosol)

1875. ORNDECARBOX-RXN
   H+ + L-ornithine -> CO2 + putrescine  (cytosol)
   Genes: GLYMA.06G020300 or GLYMA.04G020200

1876. OROTPDECARB-RXN
   H+ + orotidine 5'-phosphate -> CARBON-DIOXIDE_p + UMP  (plastid)
   Genes: GLYMA.20G016900 or GLYMA.17G012700 or GLYMA.13G198700 or GLYMA.15G237000 or GLYMA.11G154200 or GLYMA.20G015500

1877. UMPKI-RXN
   ATP + UMP -> ADP + UDP  (plastid)
   Genes: GLYMA.03G102700 or GLYMA.07G121000

1878. OXALATE--COA-LIGASE-RXN
   CoA + ATP + oxalate -> diphosphate + AMP + oxalyl-CoA  (cytosol)
   Genes: GLYMA.11G198300 or GLYMA.20G159300 or GLYMA.09G138100

1879. OXALYL-COA-DECARBOXYLASE-RXN
   H+ + oxalyl-CoA -> CO2 + formyl-CoA  (cytosol)
   Genes: GLYMA.06G253200 or GLYMA.18G188400 or GLYMA.03G085600 or GLYMA.14G207700 or GLYMA.02G238800

1880. Oleate_ACT_x
   CoA + ATP + OLEATE-CPD_x -> diphosphate + AMP + OLEOYL-COA_x  (peroxisome)

1881. Oleoyl-CoA_oxi
   8 NAD+ + 8 H2O + 8 CoA + 7 FAD + OLEOYL-COA_x -> 8 NADH + H+ + 9 acetyl-CoA + 7 FADH2  (peroxisome)

1882. UDP-N-acetylmuramoyl-L-alanyl-D-glutamyl-meso-2,6-diaminopimelyl-D-alanyl-D-alanine:undecaprenyl-phosphate transferase
   UDP-N-acetyl-alpha;-D-muramoyl-L-alanyl-gamma;-D-glutamyl-meso-2,6-diaminopimeloyl-D-alanyl-D-alanine + di-trans,octa-cis-undecaprenyl phosphate -> UMP + undecaprenyldiphospho-N-acetylmuramoyl-L-alanyl-gamma;-D-glutamyl-meso-2,6-diaminopimeloyl-D-alanyl-D-alanine  (cytosol)
   Genes: GLYMA.13G217500 or GLYMA.15G094900

1883. PHOSPHOMEVALONATE-KINASE-RXN
   ATP + CPD-499_x -> ADP + (R)-mevalonate diphosphate  (peroxisome)
   Genes: GLYMA.04G237000 or GLYMA.06G127200

1884. DIPHOSPHOMEVALONTE-DECARBOXYLASE-RXN
   ATP + (R)-mevalonate diphosphate -> ADP + CARBON-DIOXIDE_x + DELTA3-ISOPENTENYL-PP_x + Phosphate  (peroxisome)
   Genes: GLYMA.10G279800 or GLYMA.20G109900

1885. IPPISOM-RXN
   DELTA3-ISOPENTENYL-PP_x <-> CPD-4211_x  (peroxisome)
   Genes: GLYMA.13G072500 or GLYMA.09G250200 or GLYMA.18G242300

1886. PRAISOM-RXN
   N-(5-phosphoribosyl)-anthranilate <-> 1-(o-carboxyphenylamino)-1'-deoxyribulose 5'-phosphate  (plastid)
   Genes: GLYMA.18G026400 or GLYMA.11G230900

1887. IGPSYN-RXN
   H+ + 1-(o-carboxyphenylamino)-1'-deoxyribulose 5'-phosphate -> CARBON-DIOXIDE_p + H2O + (1S,2R)-1-C-(indol-3-yl)glycerol 3-phosphate  (plastid)
   Genes: GLYMA.02G259000 or GLYMA.14G053300

1888. RXN0-2381
   (1S,2R)-1-C-(indol-3-yl)glycerol 3-phosphate -> D-glyceraldehyde 3-phosphate + indole  (plastid)
   Genes: GLYMA.19G042400 or GLYMA.08G312300 or GLYMA.13G049500 or GLYMA.18G102800 or GLYMA.11G003500 or GLYMA.09G101000 or GLYMA.03G158400 or GLYMA.19G160800

1889. PROSTAGLANDIN-E-SYNTHASE-RXN
   prostaglandin-H2 <-> prostaglandin E2  (cytosol)
   Genes: GLYMA.06G023100 or GLYMA.15G225100 or GLYMA.04G023200 or GLYMA.07G102200 or GLYMA.09G177000

1890. 1.1.1.141-RXN
   NAD + prostaglandin E2 -> H+ + NADH + (5Z)-(15S)-11-alpha;-hydroxy-9,15-dioxoprosta-13-enoate  (cytosol)
   Genes: GLYMA.02G133500 or GLYMA.U043300

1891. PRPPSYN-RXN
   ATP + D-ribose 5-phosphate -> H+ + AMP + 5-phospho-alpha;-D-ribose 1-diphosphate  (cytosol)
   Genes: GLYMA.01G026800 or GLYMA.17G153200 or GLYMA.18G107000 or GLYMA.05G070500 or GLYMA.02G038000 or GLYMA.07G122000 or GLYMA.03G100800 or GLYMA.08G309300

1892. PSEUDOURIDINE-KINASE-RXN
   ATP + pseudouridine -> H+ + ADP + pseudouridine 5'-phosphate  (cytosol)
   Genes: GLYMA.20G019800

1893. RXN0-5398
   H2O + pseudouridine 5'-phosphate -> uracil + D-ribofuranose 5-phosphate  (cytosol)
   Genes: GLYMA.10G220000 or GLYMA.02G202300 or GLYMA.20G171700 or GLYMA.02G233500 or GLYMA.17G075500 or GLYMA.02G233600 or GLYMA.U039500 or GLYMA.09G002700

1894. PYRNUTRANSHYDROGEN-RXN
   NAD + NADPH -> NADH + NADP+  (cytosol)

1895. PYRROLINECARBREDUCT-RXN
   2 H+ + NADPH + (S)-1-pyrroline-5-carboxylate -> NADP+ + L-proline  (cytosol)
   Genes: GLYMA.19G131500 or GLYMA.03G129100

1896. PROLINE--TRNA-LIGASE-RXN
   H+ + ATP + PRO-tRNAs_c + L-proline -> diphosphate + AMP + L-prolyl-tRNApro  (cytosol)
   Genes: GLYMA.06G111200 or GLYMA.10G125700 or GLYMA.14G147200 or GLYMA.14G153800 or GLYMA.19G221400 or GLYMA.09G133200 or GLYMA.03G224500 or GLYMA.16G179800

1897. pPRO_biomass
   L-prolyl-tRNApro + Protein-polymerisation-cost_c + Protein-processing-cost_c + Protein-tranlocation-cost_c -> PRO-tRNAs_c  (cytosol)